A KEGG organism pathway
Organism: Mesomycoplasma hyopneumoniae 7448 (Prokaryotes > Bacteria > Mycoplasmatota > Mesomycoplasma)
Derived from the reference map by orthology, which does not show that the pathway is active here.
Only part of this genome's gene assignments is listed here.

[Genes]
- secA (MHP7448_0086): preprotein translocase subunit SecA [K03070; EC 7.4.2.8]
- MHP7448_0680: hypothetical protein [K03075]
- secY (MHP7448_0175): preprotein translocase subunit SecY [K03076]
- ffh (MHP7448_0057): signal recognition particle subunit SRP54 [K03106; EC 3.6.5.4]
- ftsY (MHP7448_0008): fused signal recognition particle receptor [K03110]
- secD (MHP7448_0241): SecD/SecF fusion protein [K12257]

Name of this pathway: Bacterial secretion system - Mesomycoplasma hyopneumoniae 7448
KEGG pathway mhp03070
Class: Environmental Information Processing > Membrane transport
